Peptidoglycan biosynthesis in Limosilactobacillus reuteri
Subsystem of Lactobacillus reuteri strain CSF8 (Tjmoutinho/Lactobacillus), a genome-scale metabolic model of Limosilactobacillus reuteri. It holds 7 reactions and 4 genes.
The model file names no subsystems; reactions are grouped by the subsystem or pathway that their identifiers have in BiGG, VMH, KEGG or MetaCyc, so a group may be only a fragment of its pathway.

- ATP + L-Lysine + UDP-N-acetylmuramoyl-L-alanyl-D-glutamate <-> ADP + Phosphate + H+ + UDP-N-acetylmuramoyl-L-alanyl-D-glutamyl-L-lysine in the cytosol. UDP-N-acetylmuramoyl-L-alanyl-D-glutamate:L-lysine gamma-ligase (ADP-forming) (EC 6.3.2.7), encoded by 1598_._289_._peg_._220.
- H2O + Bactoprenyl diphosphate -> Phosphate + 2 H+ + Undecaprenylphosphate in the cytosol. Undecaprenyl-diphosphate phosphohydrolase (EC 3.6.1.27), no gene assigned.
- Undecaprenylphosphate + UDPMurAc(oyl-L-Ala-D-gamma-Glu-L-Lys-D-Ala-D-Ala) <-> UMP + MurAc(oyl-L-Ala-D-gamma-Glu-L-Lys-D-Ala-D-Ala)-diphospho- undecaprenol in the cytosol. UDPMurAc(oyl-L-Ala-D-gamma-Glu-L-Lys-D-Ala-D-Ala):undecaprenyl-phosphate phospho-N-acetylmuramoyl-pentapeptide-transferase (EC 2.7.8.13), encoded by 1598_._289_._peg_._674.
- Undecaprenylphosphate + UDP-N-acetylmuramoyl-L-alanyl-D-glutamyl-6-carboxy-L-lysyl-D-alanyl- D-alanine <-> UMP + Undecaprenyl-diphospho-N-acetylmuramoyl-L-alanyl-D-glutamyl-meso-2-6-diaminopimeloyl-D-alanyl-D-alanine in the cytosol. UDP-N-acetylmuramoyl-L-alanyl-gamma-D-glutamyl-meso-2,6-diaminopimeloyl-D-alanyl-D-alanine:undecaprenyl-phosphate phospho-N-acetylmuramoyl-pentapeptide-transferase (EC 2.7.8.13), encoded by 1598_._289_._peg_._674.
- UDP-N-acetylglucosamine + Undecaprenyl-diphospho-N-acetylmuramoyl-L-alanyl-D-glutamyl-meso-2-6-diaminopimeloyl-D-alanyl-D-alanine <-> UDP + Undecaprenyl-diphospho-N-acetylmuramoyl--N-acetylglucosamine-L-ala-D-glu-meso-2-6-diaminopimeloyl-D-ala-D-ala in the cytosol. UDP-N-acetyl-D-glucosamine:undecaprenyl-diphospho-N-acetylmuramoyl-L-alanyl-gamma-D-glutamyl-meso-2,6-diaminopimeloyl-D-alanyl-D-alanine 4-beta-N-acetylglucosaminlytransferase (EC 2.4.1.227), encoded by 1598_._289_._peg_._672.
- UDP-N-acetylglucosamine + MurAc(oyl-L-Ala-D-gamma-Glu-L-Lys-D-Ala-D-Ala)-diphospho- undecaprenol <-> UDP + Undecaprenyl-diphospho-N-acetylmuramoyl-(N-acetylglucosamine)-L-alanyl-gamma-D-glutamyl-L-lysyl-D-alanyl-D-alanine in the cytosol. UDP-N-acetyl-D-glucosamine:N-acetyl-alpha-D-muramyl(oyl-L-Ala-gamma-D-Glu-L-Lys-D-Ala-D-Ala)-diphosphoundecaprenol 4-beta-N-acetylglucosaminlytransferase (EC 2.4.1.227), encoded by 1598_._289_._peg_._672.
- ATP + NH3 + Undecaprenyl-diphospho-N-acetylmuramoyl-(N-acetylglucosamine)-L-alanyl-gamma-D-glutamyl-L-lysyl-D-alanyl-D-alanine -> ADP + Phosphate + H+ + Undecaprenyl-diphospho-N-acetylmuramoyl-(N-acetylglucosamine)-L-alanyl-D-isoglutaminyl-L-lysyl-D-alanyl-D-alanine in the cytosol. Undecaprenyl-diphospho-N-acetylmuramoyl-(N-acetylglucosamine)-L-alanyl-gamma-D-glutamyl-L-lysyl-D-alanyl-D-alanine:ammonia ligase (ADP-forming) (EC 6.3.5.-), encoded by 1598_._289_._peg_._212.

Genes: 1598_._289_._peg_._672, 1598_._289_._peg_._674, 1598_._289_._peg_._220, 1598_._289_._peg_._212